One subsystem of Mergem of draft translated to metanetx (mergem v1.1.0) (natJimenez/eukaryo_methods), a genome-scale metabolic model of an organism or community that the file does not name: 5 reactions and 13 genes.
The model file names no subsystems; reactions are grouped by the subsystem or pathway that their identifiers have in BiGG, VMH, KEGG or MetaCyc, so a group may be only a fragment of its pathway.

1. sucrose α-glucosidase
   sucrose + H2O -> β-D-fructofuranose + D-glucopyranose  (cytosol)
   Genes: gp_EGW__ZERO____EIGHT____NINE____EIGHT____TWO______FOUR____SIX______ONE__ or gp_EGW__ZERO____THREE____FOUR____SIX____FIVE______FOUR____SIX______ONE__

2. ketohexokinase
   β-D-fructofuranose + ATP -> H+ + β-D-fructofuranose 1-phosphate + ADP  (cytosol)
   Genes: gp_EGV__NINE____FIVE____EIGHT____SIX____TWO______FOUR____SIX______ONE__

3. fructose-bisphosphate aldolase
   β-D-fructofuranose 1-phosphate -> glycerone phosphate + D-glyceraldehyde  (cytosol)
   Genes: gp_EGW__ONE____FIVE____TWO____THREE____ZERO______FOUR____SIX______ONE__ or gp_EGW__ZERO____NINE____EIGHT____SIX____SEVEN______FOUR____SIX______ONE__ or gp_EGW__ONE____ONE____SEVEN____TWO____FIVE______FOUR____SIX______ONE__ or gp_EGW__ZERO____ONE____FIVE____NINE____SEVEN______FOUR____SIX______ONE__ or gp_EGV__NINE____NINE____FOUR____TWO____EIGHT______FOUR____SIX______ONE__

4. glyceraldehyde kinase
   D-glyceraldehyde + ATP -> H+ + D-glyceraldehyde 3-phosphate + ADP  (cytosol)
   Genes: gp_EGW__ONE____FOUR____FOUR____FOUR____FIVE______FOUR____SIX______ONE__

5. triose-phosphate isomerase
   D-glyceraldehyde 3-phosphate <-> glycerone phosphate  (cytosol)
   Genes: gp_EGW__ZERO____FIVE____FIVE____SEVEN____FIVE______FOUR____SIX______ONE__ or gp_EGW__ZERO____ZERO____ZERO____SIX____EIGHT______FOUR____SIX______ONE__ or gp_EGV__NINE____NINE____ZERO____ZERO____FOUR______FOUR____SIX______ONE__ or gp_EGW__ZERO____FOUR____THREE____FIVE____FOUR______FOUR____SIX______ONE__

Genes: gp_EGW__ZERO____EIGHT____NINE____EIGHT____TWO______FOUR____SIX______ONE__, gp_EGW__ZERO____THREE____FOUR____SIX____FIVE______FOUR____SIX______ONE__, gp_EGV__NINE____FIVE____EIGHT____SIX____TWO______FOUR____SIX______ONE__, gp_EGW__ONE____FIVE____TWO____THREE____ZERO______FOUR____SIX______ONE__, gp_EGW__ZERO____NINE____EIGHT____SIX____SEVEN______FOUR____SIX______ONE__, gp_EGW__ONE____ONE____SEVEN____TWO____FIVE______FOUR____SIX______ONE__, gp_EGW__ZERO____ONE____FIVE____NINE____SEVEN______FOUR____SIX______ONE__, gp_EGV__NINE____NINE____FOUR____TWO____EIGHT______FOUR____SIX______ONE__, gp_EGW__ONE____FOUR____FOUR____FOUR____FIVE______FOUR____SIX______ONE__, gp_EGW__ZERO____FIVE____FIVE____SEVEN____FIVE______FOUR____SIX______ONE__, gp_EGW__ZERO____ZERO____ZERO____SIX____EIGHT______FOUR____SIX______ONE__, gp_EGV__NINE____NINE____ZERO____ZERO____FOUR______FOUR____SIX______ONE__, gp_EGW__ZERO____FOUR____THREE____FIVE____FOUR______FOUR____SIX______ONE__

Subsystem: sucrose degradation V (sucrose alpha-glucosidase)